One subsystem of YT_bin_39_pep (JianfengLiu1/Biohydrogen_GEMs_iMeta), a genome-scale metabolic model of an organism or community that the file does not name: 4 reactions and 2 genes.
The model file names no subsystems; reactions are grouped by the subsystem or pathway that their identifiers have in BiGG, VMH, KEGG or MetaCyc, so a group may be only a fragment of its pathway.

1. Alpha glucosidase, EC 3.2.1.20
   H2O + Maltose -> 2 D-Glucose  (cytosol)
   Genes: YT_bin_39_GM001796

2. Maltose phosphorylase, EC 2.4.1.8
   Maltose + Phosphate -> Beta D Glucose 1 phosphate + D-Glucose  (cytosol)

3. 1 4 alpha glucan branching enzyme  glyg4n   bglyg4n
   Glycogen 4 units linear glucan -> Branching glycogen 4 units  (cytosol)
   Genes: YT_bin_39_GM001793

4. Glycogen debranching enzyme  bglyg4n   glyg4n
   Branching glycogen 4 units -> Glycogen 4 units linear glucan  (cytosol)

Subsystem: Starch and sucrose metabolism